VALINE, LEUCINE, AND ISOLEUCINE METABOLISM in an organism or community that the file does not name
Subsystem of OCT_reduced_model_CF_WT_P2_Bio143 (LewisLabUCSD/iCHO3K), a genome-scale metabolic model of an organism or community that the file does not name. It holds 20 reactions and 32 genes.

1. acyl-CoA dehydrogenase (isovaleryl-CoA), mitochondrial, EC 1.3.8.4, 1.3.8.7, 1.3.99.10
   flavin adenine dinucleotide oxidized + isovaleryl-coa -> flavin adenine dinucleotide reduced + 3-methylbut-2-enoyl-coa  (mitochondrion)
   Genes: Ivd

2. 3-Methylbutanoyl Coenzyme A: (Acceptor) 2, 3-Oxidoreductase Valine, Leucine And Isoleucine Degradation
   ubiquinone-10 + isovaleryl-coa <-> ubiquinol-10 + 3-methylbut-2-enoyl-coa  (mitochondrion)
   Genes: Acadm or Ivd

3. isoleucine transaminase, EC 2.6.1.42
   2-oxoglutarate + l-isoleucine <-> l-glutamate(1-) + (s)-3-methyl-2-oxopentanoate  (cytosol)
   Genes: Bcat1

4. valine transaminase, EC 2.6.1.42, 2.6.1.6
   2-oxoglutarate + l-valine <-> l-glutamate(1-) + 3-methyl-2-oxobutanoate  (cytosol)
   Genes: Bcat1

5. 3-oxoacid CoA-transferase, EC 2.8.3.5
   succinyl-coa + acetoacetate <-> succinate + acetoacetyl-coa  (mitochondrion)
   Genes: Oxct1 or LOC100771204 or LOC100772647 or LOC113833845

6. 2-oxoisovalerate dehydrogenase (acylating; 3-methyl-2-oxobutanoate), mitochondrial, EC 1.2.1.25
   coenzyme a + nicotinamide adenine dinucleotide + 3-methyl-2-oxobutanoate -> nicotinamide adenine dinucleotide - reduced + co2 + isobutyryl-coa  (mitochondrion)
   Genes: (LOC100759869 and Bckdhb and Bckdha and Dld) or (Bckdha and Bckdhb and LOC100759869 and LOC100774281)

7. acyl-CoA dehydrogenase (isobutyryl-CoA), mitochondrial, EC 1.3.8, 1.3.99.3
   flavin adenine dinucleotide oxidized + isobutyryl-coa -> flavin adenine dinucleotide reduced + 2-methylprop-2-enoyl-coa  (mitochondrion)
   Genes: Acadsb

8. 3-hydroxyacyl-CoA dehydratase (3-hydroxyisobutyryl-CoA) (mitochondria), EC 4.2.1.17
   h2o + 2-methylprop-2-enoyl-coa <-> (s)-3-hydroxyisobutyryl-coa  (mitochondrion)
   Genes: Echs1 or (Hadha and Hadhb) or Ehhadh

9. 3-hydroxyisobutyryl-CoA hydrolase, mitochondrial, EC 3.1.2.4
   h2o + (s)-3-hydroxyisobutyryl-coa -> coenzyme a + proton + 3-hydroxy-2-methylpropanoate  (mitochondrion)
   Genes: Hibch

10. 3-hydroxyisobutyrate dehydrogenase, mitochondrial, EC 1.1.1.31
   nicotinamide adenine dinucleotide + 3-hydroxy-2-methylpropanoate <-> proton + nicotinamide adenine dinucleotide - reduced + 2-methyl-3-oxopropanoate  (mitochondrion)
   Genes: Hibadh

11. methylmalonate-semialdehyde dehydrogenase, EC 1.2.1.27
   coenzyme a + nicotinamide adenine dinucleotide + 2-methyl-3-oxopropanoate -> nicotinamide adenine dinucleotide - reduced + co2 + propanoyl-coa  (mitochondrion)
   Genes: Aldh6a1

12. acetyl-CoA C-acetyltransferase, mitochondrial, EC 2.3.1.16, 2.3.1.9
   coenzyme a + 2-methyl-3-acetoacetyl-coa <-> acetyl-coa + propanoyl-coa  (mitochondrion)
   Genes: Acat1

13. malonate-semialdehyde dehydrogenase (acetylating), mitochondrial, EC 1.2.1.18
   coenzyme a + nicotinamide adenine dinucleotide + 2-methyl-3-oxopropanoate -> proton + nicotinamide adenine dinucleotide - reduced + (r)-methylmalonyl-coa(5-)  (mitochondrion)
   Genes: Aldh6a1

14. methylmalonyl-CoA epimerase/racemase, EC 5.1.99.1
   (r)-methylmalonyl-coa(5-) <-> (s)-methylmalonyl-coa(5-)  (mitochondrion)
   Genes: Mcee

15. (S)-Methylmalonyl-CoA hydrolase, EC 3.1.2.17
   h2o + (s)-methylmalonyl-coa(5-) -> coenzyme a + proton + methylmalonate  (mitochondrion)
   Genes: Acsf3 or Acsf2

16. (S)-Methylmalonate semialdehyde:NAD+ oxidoreductase, mitochondrial, EC 1.2.1.3
   h2o + nicotinamide adenine dinucleotide + 2-methyl-3-oxopropanoate <-> 2 proton + nicotinamide adenine dinucleotide - reduced + methylmalonate  (mitochondrion)
   Genes: Aldh7a1 or Aldh2 or LOC100757658 or Aldh9a1 or Aldh1b1

17. 2-oxoisovalerate dehydrogenase (acylating; 3-methyl-2-oxopentanoate), mitochondrial, EC 1.2.1, 1.2.1.25
   coenzyme a + nicotinamide adenine dinucleotide + (s)-3-methyl-2-oxopentanoate -> nicotinamide adenine dinucleotide - reduced + co2 + 2-methylbutanoyl-coa  (mitochondrion)
   Genes: (LOC100759869 and Bckdhb and Bckdha and Dld) or (Bckdha and Bckdhb and LOC100759869 and LOC100774281)

18. (S)-2-Methylbutanoyl Coenzyme A:Acceptor 2, 3-Oxidoreductase Valine, Leucine And Isoleucine Degradation
   ubiquinone-10 + 2-methylbutanoyl-coa <-> ubiquinol-10 + trans-2-methylbut-2-enoyl-coa  (mitochondrion)
   Genes: (Acadm and Acadsb) or (Acadsb and Acads)

19. 2-Methylprop-2-enoyl-CoA (2-Methylbut-2-enoyl-CoA), mitochondrial, EC 4.2.1.17
   h2o + trans-2-methylbut-2-enoyl-coa <-> (s)-3-hydroxy-2-methylbutyryl-coa  (mitochondrion)
   Genes: Echs1 or (Hadha and Hadhb) or Ehhadh

20. 3-hydroxyacyl-CoA dehydrogenase (2-Methylacetoacetyl-CoA), mitochondrial, EC 1.1.1.178, 1.1.1.35
   nicotinamide adenine dinucleotide + (s)-3-hydroxy-2-methylbutyryl-coa <-> proton + nicotinamide adenine dinucleotide - reduced + 2-methyl-3-acetoacetyl-coa  (mitochondrion)
   Genes: Hsd17b10 or Ehhadh or Hadh

Genes: Hibch, Acat1, Ivd, Acadsb, Echs1, Hadha, Hadhb, Ehhadh, Hsd17b10, Hadh, Hibadh, Bcat1, Mcee, Aldh6a1, Oxct1, LOC100771204, LOC100772647, LOC113833845, LOC100759869, Bckdhb, Bckdha, Dld, LOC100774281, Acsf3, Acsf2, Acadm, Acads, Aldh7a1, Aldh2, LOC100757658, Aldh9a1, Aldh1b1